Burkholderia.gladioli_1_model (LanCong07/maize): Cell Envelope Biosynthesis
Organism: Burkholderia gladioli
6 reactions.
The model file names no subsystems; reactions are grouped by the subsystem or pathway that their identifiers have in BiGG, VMH, KEGG or MetaCyc, so a group may be only a fragment of its pathway.

1. D-alanine-D-alanine ligase (reversible) (ALAALAr), EC 6.3.2.4
   2 D-Alanine + ATP <=> ADP + D-Alanyl-D-alanine + H+ + Phosphate  (cytosol)

2. UDP-N-acetylmuramoyl-L-alanyl-D-glutamyl-meso-2,6-diaminopimeloyl-D-alanyl-D-alanine synthetase (UGMDDS), EC 6.3.2.10
   D-Alanyl-D-alanine + ATP + UDP-N-acetylmuramoyl-L-alanyl-D-gamma-glutamyl-meso-2,6-diaminopimelate => ADP + H+ + Phosphate + UDP-N-acetylmuramoyl-L-alanyl-D-glutamyl-meso-2,6-diaminopimeloyl-D-alanyl-D-alanine  (cytosol)

3. Phospho-N-acetylmuramoyl-pentapeptide-transferase (meso-2,6-diaminopimelate) (PAPPT3), EC 2.7.8.13
   Undecaprenyl phosphate + UDP-N-acetylmuramoyl-L-alanyl-D-glutamyl-meso-2,6-diaminopimeloyl-D-alanyl-D-alanine => Undecaprenyl-diphospho-N-acetylmuramoyl-L-alanyl-D-glutamyl-meso-2,6-diaminopimeloyl-D-alanyl-D-alanine + UMP  (cytosol)

4. UDP-N-acetylglucosamine-N-acetylmuramyl-(pentapeptide)pyrophosphoryl-undecaprenol N-acetylglucosamine transferase (UAGPT3), EC 2.4.1.227
   UDP-N-acetyl-D-glucosamine + Undecaprenyl-diphospho-N-acetylmuramoyl-L-alanyl-D-glutamyl-meso-2,6-diaminopimeloyl-D-alanyl-D-alanine => H+ + Undecaprenyl-diphospho-N-acetylmuramoyl-(N-acetylglucosamine)-L-ala-D-glu-meso-2,6-diaminopimeloyl-D-ala-D-ala + UDP  (cytosol)

5. UDP-N-acetylglucosamine diphosphorylase (UAGDP), EC 2.7.7.23
   N-Acetyl-D-glucosamine 1-phosphate + H+ + UTP => Diphosphate + UDP-N-acetyl-D-glucosamine  (cytosol)

Boundary reactions, extracellular space, leaves the system: Undecaprenyl phosphate.